One subsystem of AGORA2 Streptococcus agalactiae GB00264, a genome-scale metabolic model of Streptococcus agalactiae GB00264, version 2.01: 5 reactions and 6 genes.

- 3-Ethylmalate + Coenzyme A + proton <=> Butanoyl-CoA + glyoxylate + Water in the cytosol. 3-Ethylmalate glyoxylate-lyase (CoA-butanoylating), encoded by WP_000586353.1.
- glyoxylate + proton + Nicotinamide adenine dinucleotide - reduced => glycolate + Nicotinamide adenine dinucleotide in the cytosol. Glycolate dehydrogenase (NAD) (EC 1.1.1.26), encoded by (SAG0322_RS115270 and SAG0322_RS115270) or SAG0322_RS115270.
- glyoxylate + proton + Nicotinamide adenine dinucleotide phosphate - reduced => glycolate + Nicotinamide adenine dinucleotide phosphate in the cytosol. Glycolate Dehydrogenase (NADP) (EC 1.1.1.79), encoded by SAG0322_RS115270 and SAG0322_RS115270.
- Carbon dioxide + glycolaldehyde => proton + 3-hydroxypyruvate in the cytosol. Glycoaldehyde:CO2 ligase (EC 4.1.1.40), encoded by QOR44_RS02390 [WP_000660666.1] or SAG0322_RS111000.
- 3-hydroxypyruvate <=> 2-Hydroxy-3-oxopropanoate in the cytosol. hydroxypyruvate isomerase (EC 5.3.1.22), encoded by lacA [WP_000152527.1] or WP_000686152.1.

Subsystem: Glyoxylate and dicarboxylate metabolism